One subsystem of YL44 (AGStecher/OMM12-Resource), a genome-scale metabolic model of Akkermansia muciniphila: 3 reactions and 3 genes.

1. L-arginine carboxy-lyase (agmatine-forming), EC 4.1.1.19
   H+ + L-Arginine -> CO2 + Agmatine  (cytosol)
   Genes: QQR33730_1
   KEGG R00566; MetaNetX MNXR95940

2. Agmatine iminohydrolase, EC 3.5.3.12
   H2O + Agmatine -> NH3 + N-Carbamoylputrescine  (cytosol)
   Genes: QQR32279_1
   KEGG R01416; MetaNetX MNXR95529

3. N-Carbamoylputrescine amidohydrolase, EC 3.5.1.53
   H2O + 2 H+ + N-Carbamoylputrescine -> CO2 + NH3 + Putrescine  (cytosol)
   Genes: QQR34199_1
   KEGG R01152; MetaNetX MNXR96800

Subsystem: putrescine biosynthesis II